NAD/NADH phosphorylation and dephosphorylation in Haemophilus haemolyticus
Subsystem of Generated by homology with MetaCyc database (JunGeng/Microbiota-D3), a genome-scale metabolic model of Haemophilus haemolyticus. It holds 3 reactions and 3 genes.

reaction | equation | compartment | EC | gene rule | PMID
RXN-5822: NADP phosphatase;NADP+ phosphatase | NADP+ + H2O -> NAD+ + phosphate | system | 3.1.3.2, 3.1.3.1 | WP_005644142.1 | 11395461, 10760156
NADH-DEHYDROG-A-RXN: NADH:ubiquinone oxidoreductase (H+-transporting);NADH dehydrogenase;NADH-ubiquinone oxidoreductase;proton-translocating NADH-quinone oxidoreductase | NADH + H+ + UQ <-> NAD+ + UQH2 | system | 7.1.1.2 | WP_005631962.1 | -
NAD-KIN-RXN: NAD kinase;NAD(+) kinase | ATP + NAD+ -> ADP + NADP+ + H+ | system | 2.7.1.23 | DQN30_RS05125 | -

Genes: WP_005644142.1, WP_005631962.1, DQN30_RS05125